# Lysine degradation - Pseudoalteromonas sp. A25
KEGG pathway psaz00310
Organism: Pseudoalteromonas sp. A25 (Prokaryotes > Bacteria > other Gammaproteobacteria > Pseudoalteromonas)
Derived from the reference map by orthology, which does not show that the pathway is active here.
Class: Metabolism > Amino acid metabolism

## Reactions
5-Oxopentanoate <=> Glutarate. 5-Oxopentanoate + NAD+ + H2O <=> Glutarate + NADH + H+ (R02401, EC 1.2.1.20). Catalysed by succinate-semialdehyde dehydrogenase / glutarate-semialdehyde dehydrogenase: PA25_05560.
Crotonoyl-CoA => (S)-3-Hydroxybutanoyl-CoA. (S)-3-Hydroxybutanoyl-CoA <=> Crotonoyl-CoA + H2O (R03026, EC 4.2.1.17). Catalysed by 3-hydroxyacyl-CoA dehydrogenase / enoyl-CoA hydratase / 3-hydroxybutyryl-CoA epimerase: fadJ (PA25_21100); 3-hydroxyacyl-CoA dehydrogenase / enoyl-CoA hydratase / 3-hydroxybutyryl-CoA epimerase / enoyl-CoA isomerase: fadB (PA25_00100).
(S)-3-Hydroxybutanoyl-CoA <=> Acetoacetyl-CoA. (S)-3-Hydroxybutanoyl-CoA + NAD+ <=> Acetoacetyl-CoA + NADH + H+ (R01975, EC 1.1.1.35). Catalysed by 3-hydroxyacyl-CoA dehydrogenase / enoyl-CoA hydratase / 3-hydroxybutyryl-CoA epimerase: fadJ; 3-hydroxyacyl-CoA dehydrogenase / enoyl-CoA hydratase / 3-hydroxybutyryl-CoA epimerase / enoyl-CoA isomerase: fadB.
Acetoacetyl-CoA => Acetyl-CoA. 2 Acetyl-CoA <=> CoA + Acetoacetyl-CoA (R00238, EC 2.3.1.9). Catalysed by acetyl-CoA C-acetyltransferase: ivdA (PA25_14360).
L-Lysine <=> D-Lysine (R00460, EC 5.1.1.10). Catalysed by amino-acid racemase: racD (PA25_09010).
(R)-2-Hydroxyglutarate <=> 2-Oxoglutarate (R13036, EC 1.1.-.-). Catalysed by (R)-2-hydroxyglutarate dehydrogenase: ydiJ (PA25_39340).
[Dihydrolipoyllysine-residue succinyltransferase] S-glutaryldihydrolipoyllysine => Glutaryl-CoA. Glutaryl-CoA + Enzyme N6-(dihydrolipoyl)lysine <=> CoA + [Dihydrolipoyllysine-residue succinyltransferase] S-glutaryldihydrolipoyllysine (R02571, EC 2.3.1.61). Catalysed by 2-oxoglutarate dehydrogenase E2 component (dihydrolipoamide succinyltransferase): sucB (PA25_17650).
Enzyme N6-(dihydrolipoyl)lysine => Enzyme N6-(lipoyl)lysine. Enzyme N6-(dihydrolipoyl)lysine + NAD+ <=> Enzyme N6-(lipoyl)lysine + NADH + H+ (R07618, EC 1.8.1.4). Catalysed by dihydrolipoyl dehydrogenase: lpdA (PA25_26250).
